790_or_mb1_mdr_rdr_dp_mb2_lib_bz_fix (JorgeAEP/JorgeEspejel_MasterThesis): Fatty acid activation
Organism: an organism or community that the file does not name
7 reactions and 4 genes.
The model file names no subsystems; reactions are grouped by the subsystem or pathway that their identifiers have in BiGG, VMH, KEGG or MetaCyc, so a group may be only a fragment of its pathway.

reaction | equation | compartment | EC | gene rule | PMID
Fatty acid  CoA ligase  hexadecanoate | ATP + CoA + Hexadecanoate (n-C16:0) → AMP + Palmitoyl-CoA (n-C16:0CoA) + Diphosphate | cytosol | 6.2.1.3 | COMOFD_02441 or COMOFD_04124 or COMOFD_04262 or COMOFD_04263 | -
Fatty acid  CoA ligase  hexadecenoate | ATP + CoA + Hexadecenoate (n-C16:1) → AMP + Hexadecenoyl-CoA (n-C16:1CoA) + Diphosphate | cytosol | - | COMOFD_02441 or COMOFD_04124 or COMOFD_04262 or COMOFD_04263 | -
Fatty acid  CoA ligase  octadecanoate | ATP + CoA + Octadecanoate (n-C18:0) → AMP + Diphosphate + Stearoyl-CoA (n-C18:0CoA) | cytosol | 6.2.1.3 | COMOFD_04124 or COMOFD_04262 or COMOFD_04263 | -
Fatty acid  CoA ligase  octadecenoate | ATP + CoA + Octadecenoate (n-C18:1) → AMP + Octadecenoyl-CoA (n-C18:1CoA) + Diphosphate | cytosol | - | COMOFD_02441 or COMOFD_04124 or COMOFD_04262 or COMOFD_04263 | -
Fatty-acid--CoA ligase | ATP + CoA + Vaccenic acid → AMP + Diphosphate + Vaccenyl coenzyme A | cytosol | - | COMOFD_04124 or COMOFD_04262 or COMOFD_04263 | -
Linoleic acid:CoA ligase (AMP-forming) | ATP + CoA + Linoleic acid (all cis C18:2) n-6 → AMP + Linoleic coenzyme A + Diphosphate | cytosol | 6.2.1.3 | COMOFD_04124 or COMOFD_04262 or COMOFD_04263 | -
Fatty-acid--CoA ligase (octanoate) | ATP + CoA + Octanoate (n-C8:0) → AMP + Octanoyl-CoA (n-C8:0CoA) + Diphosphate | cytosol | 6.2.1.3 | COMOFD_04124 or COMOFD_04262 or COMOFD_04263 | -

Genes: COMOFD_02441, COMOFD_04124, COMOFD_04262, COMOFD_04263